FigS1_workspace (cristalzucsd/Achromobacter_xylosoxidans): Transport, Outer Membrane
Organism: Achromobacter
29 reactions and 14 genes.

1. Inosine transport via diffusion (extracellular to periplasm) (INStex)
   Inosine [extracellular space] ⇌ Inosine [periplasm]
   Genes: 222.273.peg.4692

2. Coprogen transport via ton system (extracellular) (CPGNtonex)
   H+ [periplasm] + Coprogen [extracellular space] → H+ [cytosol] + Coprogen [periplasm]
   Genes: 222.273.peg.845 and 222.273.peg.1893

3. Ferric-dicitrate transport via ton system (extracellular) (FE3DCITtonex)
   H+ [periplasm] + Fe(III)dicitrate [extracellular space] → H+ [cytosol] + Fe(III)dicitrate [periplasm]
   Genes: 222.273.peg.845

4. Fe-enterobactin transport via ton system (extracellular) (FEENTERtonex)
   Fe-enterobactin [extracellular space] + H+ [periplasm] → H+ [cytosol] + Fe-enterobactin [periplasm]
   Genes: 222.273.peg.3827 and 222.273.peg.845 and 222.273.peg.1893

5. Fatty acid (dodecanoate) transport via facilitated irreversible diffusion (extracellular to periplasm) (DDCAtexi)
   Dodecanoate (n-C12:0) [extracellular space] → Dodecanoate (n-C12:0) [periplasm]
   Genes: 222.273.peg.4369

6. Tetradecanoate transport via facilitated irreversible diffusion (extracellular to periplasm) (TTDCAtexi)
   Tetradecanoate (n-C14:0) [extracellular space] → Tetradecanoate (n-C14:0) [periplasm]
   Genes: 222.273.peg.4369

7. Hexadecanoate transport via facilitated irreversible diffusion (extracellular to periplasm) (HDCAtexi)
   Hexadecanoate (n-C16:0) [extracellular space] → Hexadecanoate (n-C16:0) [periplasm]
   Genes: 222.273.peg.4369

8. Octadecanoate transport via facilitated irreversible diffusion (extracellular to periplasm) (OCDCAtexi)
   Octadecanoate (n-C18:0) [extracellular space] → Octadecanoate (n-C18:0) [periplasm]
   Genes: 222.273.peg.4369

9. Octadecenoate (n-C18:1) transport via facilitated irreversible diffusion (extracellular to periplasm) (OCDCEAtexi)
   Octadecenoate (n-C18:1) [extracellular space] → Octadecenoate (n-C18:1) [periplasm]
   Genes: 222.273.peg.4369

10. Ferrichrome transport via ton system (extracellular) (FECRMtonex)
   H+ [periplasm] + Ferrichrome [extracellular space] → H+ [cytosol] + Ferrichrome [periplasm]
   Genes: (222.273.peg.1893 and 222.273.peg.845) and 222.273.peg.1504

11. Fe(III)hydroxamine transport via ton system (extracellular) (FE3HOXtonex)
   H+ [periplasm] + Fe(III)hydroxamate [extracellular space] → H+ [cytosol] + Fe(III)hydroxamate [periplasm]
   Genes: 222.273.peg.1504 and 222.273.peg.845 and 222.273.peg.1893

12. Copper transport out via proton antiport (CUt3)
   H+ [extracellular space] + Cu+ [cytosol] → H+ [cytosol] + Cu+ [extracellular space]
   Genes: 222.273.peg.5876 and 222.273.peg.306 and 222.273.peg.1304

13. Tetradecenoate transport via facilitated irreversible diffusion (extracellular to periplasm) (TTDCEAtexi)
   Tetradecenoate (n-C14:1) [extracellular space] → Tetradecenoate (n-C14:1) [periplasm]
   Genes: 222.273.peg.4369

14. Hexadecenoate transport via facilitated irreversible diffusion (extracellular to periplasm) (HDCEAtexi)
   Hexadecenoate (n-C16:1) [extracellular space] → Hexadecenoate (n-C16:1) [periplasm]
   Genes: 222.273.peg.4369

15. Ferric 2,3-dihydroxybenzoylserine transport via ton system (extracellular) (FE3DHBZStonex)
   H+ [periplasm] + Ferric 2,3-dihydroxybenzoylserine [extracellular space] → H+ [cytosol] + Ferric 2,3-dihydroxybenzoylserine [periplasm]
   Genes: (222.273.peg.1333 and 222.273.peg.1893) or (222.273.peg.1893 and 222.273.peg.431)

16. Ferroxamine transport via ton system (extracellular) (FEOXAMtonex)
   H+ [periplasm] + Generic ferrioxamine-Fe-III [extracellular space] → H+ [cytosol] + Generic ferrioxamine-Fe-III [periplasm]
   Genes: 222.273.peg.1504 and 222.273.peg.845

17. Chloramphenicol transport via TolC system (CMtpp)
   H+ [periplasm] + Chloramphenicol [periplasm] → H+ [cytosol] + Chloramphenicol [extracellular space]
   Genes: 222.273.peg.2543 and 222.273.peg.535 and 222.273.peg.2544

18. Fusidic acid transport via TolC system (FUSAtpp)
   Fusidic acid [periplasm] + H+ [periplasm] → H+ [cytosol] + Fusidic acid [extracellular space]
   Genes: 222.273.peg.2543 and 222.273.peg.535 and 222.273.peg.2544

19. Minocycline transport via TolC system (MINCYCtpp)
   H+ [periplasm] + Minocycline [periplasm] → H+ [cytosol] + Minocycline [extracellular space]
   Genes: 222.273.peg.2543 and 222.273.peg.535 and 222.273.peg.2544

20. Doxorubicin transport via TolC system (DOXRBCNtpp)
   H+ [periplasm] + Doxorubicin [periplasm] → H+ [cytosol] + Doxorubicin [extracellular space]
   Genes: 222.273.peg.2543 and 222.273.peg.535 and 222.273.peg.2544

21. Tetracycline transport via TolC system (TTRCYCtpp)
   H+ [periplasm] + Tetracycline [periplasm] → H+ [cytosol] + Tetracycline [extracellular space]
   Genes: 222.273.peg.2543 and 222.273.peg.535 and 222.273.peg.2544

22. Cob(1)alamin transport via ton system (extermal) (CBL1tonex)
   H+ [periplasm] + Cob(I)alamin [extracellular space] → H+ [cytosol] + Cob(I)alamin [periplasm]
   Genes: 222.273.peg.845 and 222.273.peg.1893

23. Cobinamide transport via ton system (extermal) (CBItonex)
   H+ [periplasm] + Cobinamide [extracellular space] → H+ [cytosol] + Cobinamide [periplasm]
   Genes: 222.273.peg.845 and 222.273.peg.1893

24. 1-O-methyl-Beta-D-glucuronate via diffusion (extracellular) (METGLCURtex)
   1-O-methyl-Beta-D-glucuronate [extracellular space] ⇌ 1-O-methyl-Beta-D-glucuronate [periplasm]

25. Adenosylcobalimin transport via ton system (extermal) (ADOCBLtonex)
   Adenosylcobalamin [extracellular space] + H+ [periplasm] → H+ [cytosol] + Adenosylcobalamin [periplasm]
   Genes: 222.273.peg.845 and 222.273.peg.1893

26. Rifampin transport via diffusion (extracellular to periplasm) (RFAMPtex)
   Rifampin [extracellular space] ⇌ Rifampin [periplasm]
   Genes: none (spontaneous)

27. Rifampin transport via TolC system (RFAMPtpp)
   H+ [periplasm] + Rifampin [periplasm] → H+ [cytosol] + Rifampin [extracellular space]
   Genes: 222.273.peg.2543 and 222.273.peg.535 and 222.273.peg.2544

28. Novobiocin transport via TolC system (NOVBCNtpp)
   Novobiocin [periplasm] + H+ [periplasm] → Novobiocin [extracellular space] + H+ [cytosol]
   Genes: 222.273.peg.2543 and 222.273.peg.535 and 222.273.peg.2544

29. Novobiocin transport via diffusion (extracellular to periplasm) (NOVBCNtex)
   Novobiocin [extracellular space] ⇌ Novobiocin [periplasm]
   Genes: none (spontaneous)